Pathway: One carbon pool by folate - Mycoplasmoides gallisepticum NC08_2008.031-4-3P
KEGG pathway mgan00670
Organism: Mycoplasmoides gallisepticum NC08_2008.031-4-3P (Prokaryotes > Bacteria > Mycoplasmatota > Mycoplasmoides)
Genes are placed on KEGG's reference pathway by orthology. The organism may not use every step.
Class: Metabolism > Metabolism of cofactors and vitamins

## C1-unit interconversion, prokaryotes (module M00140, partly present)
1) Tetrahydrofolate <=> 5,10-Methylenetetrahydrofolate. 5,10-Methylenetetrahydrofolate + Glycine + H2O <=> Tetrahydrofolate + L-Serine (R00945, EC 2.1.2.1). Catalysed by glycine hydroxymethyltransferase: glyA (HFMG08NCA_2174).
2) 5,10-Methylenetetrahydrofolate <=> 5,10-Methenyltetrahydrofolate. 5,10-Methylenetetrahydrofolate + NADP+ <=> 5,10-Methenyltetrahydrofolate + NADPH (R01220, EC 1.5.1.5). Catalysed by methylenetetrahydrofolate dehydrogenase (NADP+) / methenyltetrahydrofolate cyclohydrolase: folD (HFMG08NCA_5301).
3) 5,10-Methenyltetrahydrofolate <=> 10-Formyltetrahydrofolate. 5,10-Methenyltetrahydrofolate + H2O <=> 10-Formyltetrahydrofolate + H+ (R01655, EC 3.5.4.9). Catalysed by methylenetetrahydrofolate dehydrogenase (NADP+) / methenyltetrahydrofolate cyclohydrolase: folD.
4) 10-Formyltetrahydrofolate <=> Tetrahydrofolate. Reaction R00943. No gene is listed for this step.

## Further reactions
* 5,10-Methylenetetrahydrofolate <=> Dihydrofolate. dUMP + 5,10-Methylenetetrahydrofolate <=> Dihydrofolate + dTMP (R02101, EC 2.1.1.45). Catalysed by thymidylate synthase: thyA (HFMG08NCA_0344).
* Folinic acid => 5,10-Methenyltetrahydrofolate. ATP + Folinic acid + H+ <=> ADP + Orthophosphate + 5,10-Methenyltetrahydrofolate (R02301, EC 6.3.3.2). Catalysed by 5-formyltetrahydrofolate cyclo-ligase: HFMG08NCA_2837.
* 10-Formyltetrahydrofolate => Tetrahydrofolate. L-Methionyl-tRNA + 10-Formyltetrahydrofolate <=> Tetrahydrofolate + N-Formylmethionyl-tRNA (R03940, EC 2.1.2.9). Catalysed by methionyl-tRNA formyltransferase: fmt (HFMG08NCA_0957).
